starch degradation V in an organism or community that the file does not name
Subsystem of 382_genome (pavan-kumar-s/community_modelling), a genome-scale metabolic model of an organism or community that the file does not name. It holds 12 reactions and 6 genes.

1. D-Ribose 1,5-phosphomutase, EC 5.4.2.2, 2.7.5.1
   Ribose 1-phosphate ⇌ ribose-5-phosphate  (cytosol)
   Genes: NODE_1_3971848_3973485 or NODE_1_3262874_3264094

2. alpha-D-Hexose 1-phosphate 1,6-phosphomutase, EC 5.4.2.2, 2.7.5.1
   alpha-D-Hexose 1-phosphate ⇌ alpha-D-Hexose 6-phosphate  (cytosol)
   Genes: NODE_1_3971848_3973485

3. 1,4-alpha-D-Glucan:orthophosphate alpha-D-glucosyltransferase, EC 2.4.1.1
   Phosphate + Starch → Glucose-1-phosphate + Amylose  (cytosol)
   Genes: NODE_1_2114661_2112265 or NODE_1_2091038_2088825

4. alpha-D-Glucose 1-phosphate 1,6-phosphomutase, EC 5.4.2.2, 2.7.5.1
   Glucose-1-phosphate ⇌ D-glucose-6-phosphate  (cytosol)
   Genes: NODE_1_3971848_3973485

5. glycogen phosphorylase, EC 2.4.1.1
   Phosphate + branching glycogen ⇌ Glucose-1-phosphate + glycogen(n-1)branch  (cytosol)
   Genes: NODE_1_2114661_2112265 or NODE_1_2091038_2088825

6. alpha-D-glucose 1,6-phosphomutase, EC 5.4.2.2, 2.7.5.1
   Glucose-1-phosphate ⇌ beta-D-Glucose 6-phosphate  (cytosol)
   Genes: NODE_1_3971848_3973485

7. Amylomaltase (maltotriose), EC 2.4.1.25, 2.4.1.3
   Maltose + Amylotriose ⇌ D-Glucose + Maltotetraose  (cytosol)
   Genes: NODE_1_2088812_2086782 or NODE_1_2119414_2117615

8. Amylomaltase (maltotetraose), EC 2.4.1.25, 2.4.1.3
   Maltose + Maltotetraose ⇌ D-Glucose + Maltopentaose  (cytosol)
   Genes: NODE_1_2088812_2086782 or NODE_1_2119414_2117615

9. Amylomaltase (maltopentaose), EC 2.4.1.25, 2.4.1.3
   Maltose + Maltopentaose ⇌ D-Glucose + Maltohexaose  (cytosol)
   Genes: NODE_1_2088812_2086782 or NODE_1_2119414_2117615

10. Amylomaltase (maltohexaose), EC 2.4.1.25, 2.4.1.3
   Maltose + Maltohexaose ⇌ D-Glucose + Maltoheptaose  (cytosol)
   Genes: NODE_1_2088812_2086782 or NODE_1_2119414_2117615

11. D-Ribose 1,5-phosphomutase, EC 5.4.2.2, 2.7.5.1
   Ribose 1-phosphate ⇌ alpha-D-Ribose 5-phosphate  (cytosol)
   Genes: NODE_1_3971848_3973485 or NODE_1_3262874_3264094

12. R06185, EC 2.4.1.1
   Phosphate + Dextrin → Glucose-1-phosphate + Amylose  (cytosol)
   Genes: NODE_1_2114661_2112265 or NODE_1_2091038_2088825